Transport, Outer Membrane in Shigella dysenteriae Sd197
Subsystem of Shigella dysenteriae Sd197 (cnapy-org/metabolic-pathway-maps), a genome-scale metabolic model of Shigella dysenteriae Sd197. It holds 39 reactions and 16 genes.

- N-Acetylneuraminate [extracellular space] ⇌ N-Acetylneuraminate [periplasm]. N-acetylneuraminate transport via diffusion (extracellular to periplasm), encoded by ompF or ompC.
- Adenosine [extracellular space] ⇌ Adenosine [periplasm]. Adenosine transport via diffusion (extracellular to periplasm), encoded by tsx.
- Adenosylcobalamin [extracellular space] + H+ [periplasm] → Adenosylcobalamin [periplasm] + H+ [cytosol]. Adenosylcobalimin transport via ton system (extermal), encoded by btuB and exbB and tonB and exbD.
- Aerobactin minus Fe3 [periplasm] + H+ [periplasm] → Aerobactin minus Fe3 [extracellular space] + H+ [cytosol]. Aerobactin secretion (to extracellular), no gene assigned.
- Aerobactin [extracellular space] + H+ [periplasm] → Aerobactin [periplasm] + H+ [cytosol]. Aerobactin transport via ton system (extracellular), no gene assigned.
- Cobinamide [extracellular space] + H+ [periplasm] → Cobinamide [periplasm] + H+ [cytosol]. Cobinamide transport via ton system (extermal), encoded by btuB and exbB and tonB and exbD.
- Cob(I)alamin [extracellular space] + H+ [periplasm] → Cob(I)alamin [periplasm] + H+ [cytosol]. Cob(1)alamin transport via ton system (extermal), encoded by btuB and exbB and tonB and exbD.
- Chloramphenicol [periplasm] + H+ [periplasm] → Chloramphenicol [extracellular space] + H+ [cytosol]. Chloramphenicol transport via TolC system, encoded by acrD and acrA and tolC.
- Coprogen [extracellular space] + H+ [periplasm] → Coprogen [periplasm] + H+ [cytosol]. Coprogen transport via ton system (extracellular), encoded by fhuE and exbB and tonB and exbD.
- Deoxyadenosine [extracellular space] ⇌ Deoxyadenosine [periplasm]. Deoxyadenosine transport via diffusion (extracellular to periplasm), encoded by tsx.
- Deoxycytidine [extracellular space] ⇌ Deoxycytidine [periplasm]. Deoxycytidine transport via diffusion (extracellular to periplasm), encoded by tsx.
- Dodecanoate (n-C12:0) [extracellular space] → Dodecanoate (n-C12:0) [periplasm]. Fatty acid (dodecanoate) transport via facilitated irreversible diffusion (extracellular to periplasm), encoded by fadL.
- Doxorubicin [periplasm] + H+ [periplasm] → Doxorubicin [extracellular space] + H+ [cytosol]. Doxorubicin transport via TolC system, encoded by acrD and acrA and tolC.
- Deoxyuridine [extracellular space] ⇌ Deoxyuridine [periplasm]. Deoxyuridine transport via diffusion (extracellular to periplasm), encoded by tsx.
- Fe(III)dicitrate [extracellular space] + H+ [periplasm] → Fe(III)dicitrate [periplasm] + H+ [cytosol]. Ferric-dicitrate transport via ton system (extracellular), encoded by fecA and exbB and tonB and exbD.
- Ferric 2,3-dihydroxybenzoylserine [extracellular space] + H+ [periplasm] → Ferric 2,3-dihydroxybenzoylserine [periplasm] + H+ [cytosol]. Ferric 2,3-dihydroxybenzoylserine transport via ton system (extracellular), encoded by exbD and SDY_0792 and tonB and exbB.
- Fe(III)hydroxamate [extracellular space] + H+ [periplasm] → Fe(III)hydroxamate [periplasm] + H+ [cytosol]. Fe(III)hydroxamine transport via ton system (extracellular), encoded by fhuA and exbB and tonB and exbD.
- Ferrichrome [extracellular space] + H+ [periplasm] → Ferrichrome [periplasm] + H+ [cytosol]. Ferrichrome transport via ton system (extracellular), encoded by fhuA and exbB and tonB and exbD.
- Fe-enterobactin [extracellular space] + H+ [periplasm] → Fe-enterobactin [periplasm] + H+ [cytosol]. Fe-enterobactin transport via ton system (extracellular), encoded by fepA and exbB and tonB and exbD.
- Ferroxamine [extracellular space] + H+ [periplasm] → Ferroxamine [periplasm] + H+ [cytosol]. Ferroxamine transport via ton system (extracellular), encoded by fhuA and exbB and tonB and exbD.
- Fusidic acid [periplasm] + H+ [periplasm] → Fusidic acid [extracellular space] + H+ [cytosol]. Fusidic acid transport via TolC system, encoded by acrD and acrA and tolC.
- Guanine [extracellular space] ⇌ Guanine [periplasm]. Guanine transport via diffusion (extracellular to periplasm), encoded by tsx.
- Hexadecanoate (n-C16:0) [extracellular space] → Hexadecanoate (n-C16:0) [periplasm]. Hexadecanoate transport via facilitated irreversible diffusion (extracellular to periplasm), encoded by fadL.
- Hexadecenoate (n-C16:1) [extracellular space] → Hexadecenoate (n-C16:1) [periplasm]. Hexadecenoate transport via facilitated irreversible diffusion (extracellular to periplasm), encoded by fadL.
- Inosine [extracellular space] ⇌ Inosine [periplasm]. Inosine transport via diffusion (extracellular to periplasm), encoded by tsx.
- H+ [periplasm] + Minocycline [periplasm] → H+ [cytosol] + Minocycline [extracellular space]. Minocycline transport via TolC system, encoded by acrD and acrA and tolC.
- Myo-Inositol hexakisphosphate [extracellular space] → Myo-Inositol hexakisphosphate [periplasm]. Myo-inositol phosphate transport via diffusion (extracellular to periplasm), no gene assigned.
- Octadecanoate (n-C18:0) [extracellular space] → Octadecanoate (n-C18:0) [periplasm]. Octadecanoate transport via facilitated irreversible diffusion (extracellular to periplasm), encoded by fadL.
- Octadecenoate (n-C18:1) [extracellular space] → Octadecenoate (n-C18:1) [periplasm]. Octadecenoate (n-C18:1) transport via facilitated irreversible diffusion (extracellular to periplasm), encoded by fadL.
- Protoheme [periplasm] → Protoheme [extracellular space]. Protoheme transport irreversible out via diffusion (periplasm to extracellular), no gene assigned.
- Tetradecanoate (n-C14:0) [extracellular space] → Tetradecanoate (n-C14:0) [periplasm]. Tetradecanoate transport via facilitated irreversible diffusion (extracellular to periplasm), encoded by fadL.
- Tetradecenoate (n-C14:1) [extracellular space] → Tetradecenoate (n-C14:1) [periplasm]. Tetradecenoate transport via facilitated irreversible diffusion (extracellular to periplasm), encoded by fadL.
- H+ [periplasm] + Tetracycline [periplasm] → H+ [cytosol] + Tetracycline [extracellular space]. Tetracycline transport via TolC system, encoded by acrD and acrA and tolC.
- Uridine [extracellular space] ⇌ Uridine [periplasm]. Uridine transport via diffusion (extracellular to periplasm), encoded by tsx.
- 4-Hydroxyphenylacetate [extracellular space] ⇌ 4-Hydroxyphenylacetate [periplasm]. 4-hydroxyphenylacetate transport via diffusion (extracellular to periplasm), encoded by ompF or ompC.
- Novobiocin [extracellular space] ⇌ Novobiocin [periplasm]. Novobiocin transport via diffusion (extracellular to periplasm), spontaneous (no gene).
- H+ [periplasm] + Novobiocin [periplasm] → H+ [cytosol] + Novobiocin [extracellular space]. Novobiocin transport via TolC system, encoded by acrD and acrA and tolC.
- Rifampin [extracellular space] ⇌ Rifampin [periplasm]. Rifampin transport via diffusion (extracellular to periplasm), spontaneous (no gene).
- H+ [periplasm] + Rifampin [periplasm] → H+ [cytosol] + Rifampin [extracellular space]. Rifampin transport via TolC system, encoded by acrD and acrA and tolC.